Biosynthesis of secondary metabolites - Candidatus Hepatoplasma crinochetorum
KEGG pathway hcr01110
Organism: Candidatus Hepatoplasma crinochetorum (Prokaryotes > Bacteria > Mycoplasmatota > Hepatoplasma)
Genes are placed on KEGG's reference pathway by orthology. The organism may not use every step.
Class: Pathway map

Reactions
Glycine <=> L-Serine. 5,10-Methylenetetrahydrofolate + Glycine + H2O <=> Tetrahydrofolate + L-Serine (R00945, EC 2.1.2.1). Catalysed by glycine hydroxymethyltransferase: glyA (X271_00126).
Glycine <=> Ammonia. Glycine + Tetrahydrofolate + NAD+ <=> 5,10-Methylenetetrahydrofolate + Ammonia + CO2 + NADH + H+ (R01221, EC 1.4.1.27). Catalysed by dihydrolipoyl dehydrogenase: X271_00358.
5-Amino-6-(5'-phospho-D-ribitylamino)uracil <=> 5-Amino-6-(1-D-ribitylamino)uracil. 5-Amino-6-(5'-phospho-D-ribitylamino)uracil + H2O <=> 5-Amino-6-(1-D-ribitylamino)uracil + Orthophosphate (R07280, EC 3.1.3.104). Catalysed by 5-amino-6-(5-phospho-D-ribitylamino)uracil phosphatase: yidA (X271_00258), ywpJ_1 (X271_00268).
Riboflavin <=> FMN. ATP + Riboflavin <=> ADP + FMN (R00549, EC 2.7.1.26). Catalysed by riboflavin kinase / FMN adenylyltransferase: ribF (X271_00185).
FMN <=> FAD. ATP + FMN <=> Diphosphate + FAD (R00161, EC 2.7.7.2). Catalysed by riboflavin kinase / FMN adenylyltransferase: ribF.
D-Fructose 6-phosphate <=> D-Mannose 6-phosphate. D-Mannose 6-phosphate <=> D-Fructose 6-phosphate (R00772, EC 5.3.1.8). Catalysed by mannose-6-phosphate isomerase: gmuF (X271_00139).
D-Mannose 6-phosphate <=> D-Mannose 1-phosphate (R01818, EC 5.4.2.8). Catalysed by phosphomannomutase: pgcA (X271_00585).
Anthraniloyl-CoA <=> 2-Methylquinolin-4-ol. Anthraniloyl-CoA + 2 Malonyl-CoA <=> 2-Methylquinolin-4-ol + 3 CO2 + 3 CoA (R12049, EC 2.3.1.-). Catalysed by acyl carrier protein: acpA (X271_00068).
L-Methionine <=> S-Adenosyl-L-methionine. Orthophosphate + Diphosphate + S-Adenosyl-L-methionine <=> ATP + L-Methionine + H2O (R00177, EC 2.5.1.6). Catalysed by S-adenosylmethionine synthetase: metK (X271_00521).
Carbamoyl phosphate <=> L-Citrulline. Carbamoyl phosphate + L-Ornithine <=> Orthophosphate + L-Citrulline (R01398, EC 2.1.3.3). Catalysed by ornithine carbamoyltransferase: argF (X271_00225).
Pyruvate <=> Phosphoenolpyruvate. ATP + Pyruvate <=> ADP + Phosphoenolpyruvate (R00200, EC 2.7.1.40). Catalysed by pyruvate kinase: pyk (X271_00523).
Pyruvate <=> Acetyl-CoA. Pyruvate + CoA + NAD+ <=> Acetyl-CoA + CO2 + NADH + H+ (R00209, EC 1.2.1.104). Catalysed by dihydrolipoyl dehydrogenase: X271_00358; pyruvate dehydrogenase E2 component (dihydrolipoyllysine-residue acetyltransferase): pdhC (X271_00359).
2-Oxoglutarate <=> Succinyl-CoA. 2-Oxoglutarate + CoA + NAD+ <=> Succinyl-CoA + CO2 + NADH + H+ (R08549, EC 1.2.1.105). Catalysed by dihydrolipoyl dehydrogenase: X271_00358.
3-Phospho-D-glycerate <=> 3-Phospho-D-glyceroyl phosphate. ATP + 3-Phospho-D-glycerate <=> ADP + 3-Phospho-D-glyceroyl phosphate (R01512, EC 2.7.2.3). Catalysed by phosphoglycerate kinase: pgk (X271_00375).
2-Phospho-D-glycerate <=> Phosphoenolpyruvate. 2-Phospho-D-glycerate <=> Phosphoenolpyruvate + H2O (R00658, EC 4.2.1.11). Catalysed by enolase 1/2/3: eno (X271_00525).
2-Phospho-D-glycerate <=> 3-Phospho-D-glycerate (R01518, EC 5.4.2.12). Catalysed by 2,3-bisphosphoglycerate-independent phosphoglycerate mutase: gpmI (X271_00421).
Ammonia <=> Carbamoyl phosphate. ATP + Ammonia + HCO3- <=> ADP + Carbamoyl phosphate + H2O (R00150, EC 2.7.2.2). Catalysed by carbamate kinase: arcC1_1 (X271_00227).
ATP + Glycerol <=> ADP + sn-Glycerol 3-phosphate (R00847, EC 2.7.1.30). Catalysed by glycerol kinase: glpK (X271_00281).
Phosphatidate <=> CDP-diacylglycerol. CTP + Phosphatidate <=> Diphosphate + CDP-diacylglycerol (R01799, EC 2.7.7.41). Catalysed by phosphatidate cytidylyltransferase: cdsA (X271_00177).
Phosphatidate <=> 1-Acyl-sn-glycerol 3-phosphate. Phosphatidate + CoA <=> 1-Acyl-sn-glycerol 3-phosphate + Acyl-CoA (R02241, EC 2.3.1.51). Catalysed by 1-acyl-sn-glycerol-3-phosphate acyltransferase: plsC (X271_00189).
1,2-Diacyl-sn-glycerol <=> Phosphatidate. ATP + 1,2-Diacyl-sn-glycerol <=> ADP + Phosphatidate (R02240, EC 2.7.1.107). Catalysed by diacylglycerol kinase (ATP): dgkA (X271_00338).
sn-Glycerol 3-phosphate <=> Glycerone phosphate. sn-Glycerol 3-phosphate + NAD+ <=> Glycerone phosphate + NADH + H+ (R00842, EC 1.1.1.94). Catalysed by glycerol-3-phosphate dehydrogenase (NAD(P)+): gpsA (X271_00094).
sn-Glycerol 3-phosphate <=> Glycerone phosphate. sn-Glycerol 3-phosphate + NADP+ <=> Glycerone phosphate + NADPH + H+ (R00844, EC 1.1.1.94). Catalysed by glycerol-3-phosphate dehydrogenase (NAD(P)+): gpsA.
sn-Glycerol 3-phosphate <=> Glycerone phosphate. sn-Glycerol 3-phosphate + FAD <=> Glycerone phosphate + FADH2 (R00848, EC 1.1.5.3). Catalysed by glycerol-3-phosphate dehydrogenase: lhgO (X271_00282).
sn-Glycerol 3-phosphate <=> 1-Acyl-sn-glycerol 3-phosphate. Acyl phosphate + sn-Glycerol 3-phosphate <=> 1-Acyl-sn-glycerol 3-phosphate + Orthophosphate (R12241, EC 2.3.1.275). Catalysed by acyl phosphate:glycerol-3-phosphate acyltransferase: plsY (X271_00291).
D-Fructose 6-phosphate <=> D-Fructose 1,6-bisphosphate. ATP + D-Fructose 6-phosphate <=> ADP + D-Fructose 1,6-bisphosphate (R00756, EC 2.7.1.11). Catalysed by 6-phosphofructokinase 1: pfkA (X271_00524).
D-Glyceraldehyde 3-phosphate <=> Glycerone phosphate (R01015, EC 5.3.1.1). Catalysed by triosephosphate isomerase (TIM): tpiA (X271_00374).
D-Glyceraldehyde 3-phosphate <=> 3-Phospho-D-glyceroyl phosphate. D-Glyceraldehyde 3-phosphate + Orthophosphate + NAD+ <=> 3-Phospho-D-glyceroyl phosphate + NADH + H+ (R01061, EC 1.2.1.12). Catalysed by glyceraldehyde 3-phosphate dehydrogenase (phosphorylating): gap (X271_00376).
D-Ribose 5-phosphate <=> 5-Phospho-alpha-D-ribose 1-diphosphate. ATP + D-Ribose 5-phosphate <=> AMP + 5-Phospho-alpha-D-ribose 1-diphosphate (R01049, EC 2.7.6.1). Catalysed by ribose-phosphate pyrophosphokinase: prs (X271_00011).
2-Oxoadipate <=> Glutaryl-CoA. 2-Oxoadipate + CoA + NAD+ <=> Glutaryl-CoA + CO2 + NADH + H+ (R01933, EC 1.2.1.-). Catalysed by dihydrolipoyl dehydrogenase: X271_00358.
L-Arginine <=> L-Citrulline. L-Arginine + H2O <=> L-Citrulline + Ammonia (R00552, EC 3.5.3.6). Catalysed by arginine deiminase: arcA (X271_00224).
alpha-D-Glucose 6-phosphate <=> beta-D-Glucose 6-phosphate (R02739, EC 5.3.1.9). Catalysed by glucose-6-phosphate isomerase: pgi (X271_00484).
alpha-D-Glucose 6-phosphate <=> beta-D-Fructose 6-phosphate (R02740, EC 5.3.1.9). Catalysed by glucose-6-phosphate isomerase: pgi.
alpha-D-Glucose 6-phosphate <=> D-Fructose 6-phosphate (R13199, EC 5.3.1.9). Catalysed by glucose-6-phosphate isomerase: pgi.
D-Glucose 6-phosphate <=> D-Glucose. ATP + D-Glucose <=> ADP + D-Glucose 6-phosphate (R00299, EC 2.7.1.2). Catalysed by glucokinase: glcK (X271_00534).
D-Glucose 6-phosphate <=> D-Fructose 6-phosphate (R00771, EC 5.3.1.9). Catalysed by glucose-6-phosphate isomerase: pgi.
AMP <=> ADP. ATP + AMP <=> 2 ADP (R00127, EC 2.7.4.3). Catalysed by adenylate kinase: adk (X271_00327).
Xanthosine 5'-phosphate <=> Xanthine. Xanthosine 5'-phosphate + Diphosphate <=> Xanthine + 5-Phospho-alpha-D-ribose 1-diphosphate (R02142, EC 2.4.2.8). Catalysed by hypoxanthine phosphoribosyltransferase: hpt (X271_00014).
Xanthosine <=> Xanthine. Xanthosine + Orthophosphate <=> Xanthine + alpha-D-Ribose 1-phosphate (R02297, EC 2.4.2.1). Catalysed by purine-nucleoside phosphorylase: deoD (X271_00032).
(S)-Lactate <=> Pyruvate. (S)-Lactate + NAD+ <=> Pyruvate + NADH + H+ (R00703, EC 1.1.1.27). Catalysed by L-lactate dehydrogenase: ldh (X271_00457).
beta-D-Glucose <=> beta-D-Glucose 6-phosphate. ATP + beta-D-Glucose <=> ADP + beta-D-Glucose 6-phosphate (R01600, EC 2.7.1.2). Catalysed by glucokinase: glcK.
Apo-[acyl-carrier protein] <=> Acyl-carrier protein. CoA + Apo-[acyl-carrier protein] <=> Adenosine 3',5'-bisphosphate + Acyl-carrier protein (R01625, EC 2.7.8.7). Catalysed by holo-[acyl-carrier protein] synthase: acpS (X271_00188).
alpha-D-Glucose <=> alpha-D-Glucose 6-phosphate. ATP + alpha-D-Glucose <=> ADP + alpha-D-Glucose 6-phosphate (R01786, EC 2.7.1.2). Catalysed by glucokinase: glcK.
1-(5'-Phosphoribosyl)-5-amino-4-(N-succinocarboxamide)-imidazole <=> 1-(5'-Phosphoribosyl)-5-amino-4-imidazolecarboxamide. 1-(5'-Phosphoribosyl)-5-amino-4-(N-succinocarboxamide)-imidazole <=> Fumarate + 1-(5'-Phosphoribosyl)-5-amino-4-imidazolecarboxamide (R04559, EC 4.3.2.2). Catalysed by adenylosuccinate lyase: purB (X271_00201).
UDP-glucose <=> D-Glucose 1-phosphate. UTP + D-Glucose 1-phosphate <=> Diphosphate + UDP-glucose (R00289, EC 2.7.7.9). Catalysed by UTP--glucose-1-phosphate uridylyltransferase: gtaB (X271_00043).
(S)-3-Methyl-2-oxopentanoic acid + Enzyme N6-(lipoyl)lysine <=> [Dihydrolipoyllysine-residue (2-methylpropanoyl)transferase] S-(2-methylbutanoyl)dihydrolipoyllysine + CO2 (R04225, EC 1.2.4.4). Catalysed by 2-oxoisovalerate dehydrogenase E1 component: X271_00357.
Enzyme N6-(dihydrolipoyl)lysine + NAD+ <=> Enzyme N6-(lipoyl)lysine + NADH + H+ (R07618, EC 1.8.1.4). Catalysed by dihydrolipoyl dehydrogenase: X271_00358.

Other genes on the map
plsX (X271_00479): Phosphate acyltransferase [K03621; EC 2.3.1.274]
